A KEGG organism pathway
Organism: Helicobacter pylori 83 (Prokaryotes > Bacteria > Campylobacterota > Helicobacter)
Projected from a reference pathway through KEGG orthologs, so not all of it need apply to this organism.

## Reactions
- L-Alanine <=> D-Alanine (R00401, EC 5.1.1.1). Catalysed by alanine racemase: alr (HMPREF0462_0993).
- D-Alanine => D-Alanyl-D-alanine. ATP + 2 D-Alanine <=> ADP + Orthophosphate + D-Alanyl-D-alanine (R01150, EC 6.3.2.4). Catalysed by D-alanine-D-alanine ligase: HMPREF0462_0672.
- D-Glutamate => UDP-N-acetylmuramoyl-L-alanyl-D-glutamate. ATP + UDP-N-acetylmuramoyl-L-alanine + D-Glutamate <=> ADP + Orthophosphate + UDP-N-acetylmuramoyl-L-alanyl-D-glutamate (R02783, EC 6.3.2.9). Catalysed by UDP-N-acetylmuramoylalanine--D-glutamate ligase: murD (HMPREF0462_0925).
- L-Glutamate <=> D-Glutamate (R00260, EC 5.1.1.3). Catalysed by glutamate racemase: murI (HMPREF0462_0867).
- D-Phenylalanine => Phenylpyruvate. D-Phenylalanine + H2O + Quinone <=> Phenylpyruvate + Ammonia + Hydroquinone (R01374, EC 1.4.5.1). Catalysed by D-amino-acid dehydrogenase: HMPREF0462_0995.
- LL-2,6-Diaminoheptanedioate <=> meso-2,6-Diaminoheptanedioate (R02735, EC 5.1.1.7). Catalysed by diaminopimelate epimerase: dapF (HMPREF0462_0850).
- meso-2,6-Diaminoheptanedioate => L-Lysine. meso-2,6-Diaminoheptanedioate <=> L-Lysine + CO2 (R00451, EC 4.1.1.20). Catalysed by diaminopimelate decarboxylase: lysA (HMPREF0462_0347).

This pathway is D-Amino acid metabolism - Helicobacter pylori 83.
KEGG pathway hpx00470
Class: Metabolism > Metabolism of other amino acids
